Glycerolipid metabolism in Francisella philomiragia
Subsystem of 28110.68 (emmamglass/ProbioticsAndWomensHealth), a genome-scale metabolic model of Francisella philomiragia. It holds 8 reactions and 9 genes.
The model file names no subsystems; reactions are grouped by the subsystem or pathway that their identifiers have in BiGG, VMH, KEGG or MetaCyc, so a group may be only a fragment of its pathway.
Gene identifiers with a prefix, such as fpt:BZ13_353, appear to be sequence matches in KEGG and can belong to other species.

reaction | equation | compartment | EC | gene rule | PMID
rxn32139_c: D-Glyceraldehyde:Nad+ Oxidoreductase | D-Glyceraldehyde + H2O + NAD → Glycerate + NADH + 2 H+ | cytosol | 1.2.1.3 | fpt:BZ13_353 | -
rxn15315_c: Triacylglycerol acylhydrolase | Triglyceride + H2O ⇌ 1,2-Diacyl-sn-glycerol + H+ + Fatty acid | cytosol | 3.1.1.3 | hht:F506_13990 or zal:AZF00_06960 | -
rxn06219_c: UDPglucose:1,2-diacylglycerol 3-D-glucosyltransferase | UDP-glucose + 1,2-Diacyl-sn-glycerol ⇌ Glcbeta1->3acyl2Gro + UDP | cytosol | 2.4.1.157, 2.4.1.336 | mpz:Marpi_0366 or ocy:OSSY52_22400 | -
rxn06139_c: ATP:1,2-diacylglycerol 3-phosphotransferase | ATP + 1,2-Diacyl-sn-glycerol ⇌ ADP + H+ + 1,2-diacyl-sn-glycerol 3-phosphate | cytosol | 2.7.1.107 | fpj:LA02_536 | -
rxn06138_c: 1,2-Diacyl-sn-glycerol 3-phosphate phosphohydrolase | H2O + 1,2-diacyl-sn-glycerol 3-phosphate ⇌ Phosphate + 1,2-Diacyl-sn-glycerol | cytosol | 3.1.3.4, 3.1.3.81 | ftl:FTL_1728 | -
rxn15536_c: Diacylglycerol Acylhydrolase | H2O + 1,2-Diacyl-sn-glycerol ⇌ Carboxylic acid + Glyceride + H+ | cytosol | 3.1.1.3, 3.1.1.79 | hht:F506_13990 or zal:AZF00_06960 | -
rxn00610_c: Sn-Glycerol-3-Phosphate Phosphohydrolase | Glycerol-3-phosphate + H2O → Glycerol + Phosphate | cytosol | 3.1.3.21 | vpn:A21D_00453 | -
rxn00615_c: ATP:glycerol 3-phosphotransferase | ATP + Glycerol ⇌ ADP + H+ + Glycerol-3-phosphate | cytosol | 2.7.1.30 | fpj:LA02_678 | -